KBase model GCF_000012485.1: Folate biosynthesis
Organism: Pelodictyon luteolum DSM 273
16 reactions and 10 genes.
The model file names no subsystems; reactions are grouped by the subsystem or pathway that their identifiers have in BiGG, VMH, KEGG or MetaCyc, so a group may be only a fragment of its pathway.

- NADP + Tetrahydrobiopterin ⇌ NADPH + H+ + 6-Lactoyl-5,6,7,8-tetrahydropterin in the cytosol. Tetrahydrobiopterin:NADP+ oxidoreductase (EC 1.1.1.153), encoded by PLUT_RS03105.
- NADP + 6-Lactoyl-5,6,7,8-tetrahydropterin ⇌ NADPH + H+ + 6-Pyruvoyltetrahydropterin in the cytosol. 6-Lactoyl-5,6,7,8-tetrahydropterin:NADP+ 2'-oxidoreductase (EC 1.1.1.153, 1.1.1.220), encoded by PLUT_RS03105.
- 7,8-Dihydroneopterin 3'-triphosphate ⇌ Triphosphate + 6-Pyruvoyltetrahydropterin in the cytosol. 2-amino-4-hydroxy-6-(erythro-1,2,3-trihydroxypropyl) dihydropteridine triphosphate lyase (EC 4.2.3.12), encoded by PLUT_RS03965.
- L-Glutamine + Chorismate ⇌ L-Glutamate + ADC in the cytosol. chorismate:L-glutamine aminotransferase (EC 2.6.1.85), encoded by PLUT_RS01840 or PLUT_RS01840 or PLUT_RS08695.
- ATP + L-Glutamate + Dihydropteroate → ADP + Phosphate + H+ + Dihydrofolate in the cytosol. 7,8-dihydropteroate:L-glutamate ligase (ADP-forming) (EC 6.3.2.12, 6.3.2.17), encoded by PLUT_RS09080.
- ATP + L-Glutamate + Tetrahydrofolate → ADP + Phosphate + H+ + THF-L-glutamate in the cytosol. Tetrahydrofolate:L-glutamate gamma-ligase (ADP-forming) (EC 6.3.2.17), encoded by PLUT_RS09080.
- ADC → Pyruvate + H+ + ABEE in the cytosol. 4-amino-4-deoxychorismate pyruvate-lyase (EC 4.1.3.38), encoded by PLUT_RS08695.
- ABEE + 2-Amino-4-hydroxy-6-hydroxymethyl-7-8-dihydropteridinediphosphate → PPi + H+ + Dihydropteroate in the cytosol. 2-amino-4-hydroxy-6-hydroxymethyl-7,8-dihydropteridine-diphosphate:4-aminobenzoate 2-amino-4-hydroxydihydropteridine-6-methenyltransferase (EC 2.5.1.15), encoded by PLUT_RS08660.
- ABEE + 6-hydroxymethyl dihydropterin ⇌ H2O + Dihydropteroate in the cytosol. 2-amino-4-hydroxy-6-hydroxymethyl-7,8-dihydropteridine:4-aminobenzoate 2-amino-4-hydroxydihydropteridine-6-methenyltransferase (EC 2.5.1.15), encoded by PLUT_RS08660.
- H2O + GTP → Formamidopyrimidine nucleoside triphosphate in the cytosol. GTP 8,9-hydrolase (EC 3.5.4.16), encoded by PLUT_RS03960.
- H2O + Formamidopyrimidine nucleoside triphosphate ⇌ Formate + H+ + 2,5-Diaminopyrimidine nucleoside triphosphate in the cytosol. formamidopyrimidine nucleoside triphosphate amidohydrolase (EC 3.5.4.16), encoded by PLUT_RS03960.
- 2,5-Diaminopyrimidine nucleoside triphosphate ⇌ 2,5-Diamino-6-(5'-triphosphoryl-3',4'-trihydroxy-2'-oxopentyl)- amino-4-oxopyrimidine in the cytosol. 2,5-Diaminopyrimidine nucleoside triphosphate mutase (EC 3.5.4.16), encoded by PLUT_RS03960.
- 2,5-Diamino-6-(5'-triphosphoryl-3',4'-trihydroxy-2'-oxopentyl)- amino-4-oxopyrimidine → H2O + 7,8-Dihydroneopterin 3'-triphosphate in the cytosol. 2-Amino-4-hydroxy-6-(erythro-1,2,3-trihydroxypropyl) dihydropteridine triphosphate hydrolase (EC 3.5.4.16), encoded by PLUT_RS03960.
- 3 H2O + 7,8-Dihydroneopterin 3'-triphosphate → 3 Phosphate + 3 H+ + Dihydroneopterin in the cytosol. 2-Amino-4-hydroxy-6-(erythro-1,2,3-trihydroxypropyl) dihydropteridine triphosphate phosphohydrolase (alkaline optimum) (EC 3.1.3.1), encoded by PLUT_RS10770.
- Dihydroneopterin ⇌ Glycolaldehyde + 6-hydroxymethyl dihydropterin in the cytosol. 2-amino-4-hydroxy-6-(D-erythro-1,2,3-trihydroxypropyl)-7,8-dihydropteridine glycolaldehyde-lyase (EC 4.1.2.25), encoded by PLUT_RS01400.
- ATP + 6-hydroxymethyl dihydropterin ⇌ AMP + H+ + 2-Amino-4-hydroxy-6-hydroxymethyl-7-8-dihydropteridinediphosphate in the cytosol. ATP:2-amino-4-hydroxy-6-hydroxymethyl-7,8-dihydropteridine 6'-pyrophosphotransferase (EC 2.7.6.3), encoded by PLUT_RS01395.

Genes: PLUT_RS08660, PLUT_RS01400, PLUT_RS03960, PLUT_RS03105, PLUT_RS01395, PLUT_RS03965, PLUT_RS10770, PLUT_RS08695, PLUT_RS01840, PLUT_RS09080